Pathway: Biosynthesis of secondary metabolites - Helicobacter pylori UM032 (part 1 of 2)
KEGG pathway hpyr01110
Organism: Helicobacter pylori UM032 (Prokaryotes > Bacteria > Campylobacterota > Helicobacter)
Projected from a reference pathway through KEGG orthologs, so not all of it need apply to this organism.
Class: Pathway map

## Heme biosynthesis, plants and bacteria, glutamate => heme (module M00121, complete in this genome)
1) L-Glutamate <=> L-Glutamyl-tRNA(Glu). tRNA(Glu) + L-Glutamate + ATP <=> L-Glutamyl-tRNA(Glu) + Diphosphate + AMP (R05578, EC 6.1.1.17). Catalysed by glutamyl-tRNA synthetase: K747_10970.
2) L-Glutamyl-tRNA(Glu) <=> (S)-4-Amino-5-oxopentanoate. L-Glutamyl-tRNA(Glu) + NADPH + H+ <=> (S)-4-Amino-5-oxopentanoate + tRNA(Glu) + NADP+ (R04109, EC 1.2.1.70). Catalysed by glutamyl-tRNA reductase: K747_09875.
3) (S)-4-Amino-5-oxopentanoate <=> 5-Aminolevulinate. 5-Aminolevulinate <=> (S)-4-Amino-5-oxopentanoate (R02272, EC 5.4.3.8). Catalysed by glutamate-1-semialdehyde 2,1-aminomutase: K747_10205.
4) 5-Aminolevulinate <=> Porphobilinogen. 2 5-Aminolevulinate <=> Porphobilinogen + 2 H2O (R00036, EC 4.2.1.24). Catalysed by porphobilinogen synthase: K747_09475.
5) Porphobilinogen <=> Hydroxymethylbilane. 4 Porphobilinogen + H2O <=> Hydroxymethylbilane + 4 Ammonia (R00084, EC 2.5.1.61). Catalysed by hydroxymethylbilane synthase: hemC (K747_09865).
6) Hydroxymethylbilane <=> Uroporphyrinogen III. Hydroxymethylbilane <=> Uroporphyrinogen III + H2O (R03165, EC 4.2.1.75). Catalysed by uroporphyrinogen-III synthase: K747_04905.
7) Uroporphyrinogen III <=> Coproporphyrinogen III. Uroporphyrinogen III <=> Coproporphyrinogen III + 4 CO2 (R03197, EC 4.1.1.37). Catalysed by uroporphyrinogen decarboxylase: K747_07105.
8) Coproporphyrinogen III <=> Protoporphyrinogen IX. Coproporphyrinogen III + 2 S-Adenosyl-L-methionine <=> Protoporphyrinogen IX + 2 CO2 + 2 L-Methionine + 2 5'-Deoxyadenosine (R06895, EC 1.3.98.3). Catalysed by oxygen-independent coproporphyrinogen III oxidase: K747_13205.
9) Protoporphyrinogen IX => Protoporphyrin. Protoporphyrinogen IX + 3 Acceptor <=> Protoporphyrin + 3 Reduced acceptor (R12605, EC 1.3.99.-). Catalysed by protoporphyrinogen IX oxidase: K747_03765.
10) Protoporphyrin <=> Heme. Protoporphyrin + Fe2+ <=> Heme + 2 H+ (R00310, EC 4.98.1.1). Catalysed by protoporphyrin/coproporphyrin ferrochelatase: K747_12900.

## Shikimate pathway, phosphoenolpyruvate + erythrose-4P => chorismate (module M00022, complete in this genome)
1) Phosphoenolpyruvate + D-Erythrose 4-phosphate <=> 2-Dehydro-3-deoxy-D-arabino-heptonate 7-phosphate. Phosphoenolpyruvate + D-Erythrose 4-phosphate + H2O <=> 2-Dehydro-3-deoxy-D-arabino-heptonate 7-phosphate + Orthophosphate (R01826, EC 2.5.1.54). Catalysed by 3-deoxy-7-phosphoheptulonate synthase: K747_09315.
2) 2-Dehydro-3-deoxy-D-arabino-heptonate 7-phosphate <=> 3-Dehydroquinate. 2-Dehydro-3-deoxy-D-arabino-heptonate 7-phosphate <=> 3-Dehydroquinate + Orthophosphate (R03083, EC 4.2.3.4). Catalysed by 3-dehydroquinate synthase: K747_10095.
3) 3-Dehydroquinate <=> 3-Dehydroshikimate. 3-Dehydroquinate <=> 3-Dehydroshikimate + H2O (R03084, EC 4.2.1.10). Catalysed by 3-dehydroquinate dehydratase II: K747_10755.
4) 3-Dehydroshikimate <=> Shikimate. Shikimate + NADP+ <=> 3-Dehydroshikimate + NADPH + H+ (R02413, EC 1.1.1.25). Catalysed by shikimate dehydrogenase: K747_12805.
5) Shikimate <=> Shikimate 3-phosphate. ATP + Shikimate <=> ADP + Shikimate 3-phosphate (R02412, EC 2.7.1.71). Catalysed by shikimate kinase: K747_09440.
6) Shikimate 3-phosphate <=> 5-O-(1-Carboxyvinyl)-3-phosphoshikimate. Phosphoenolpyruvate + Shikimate 3-phosphate <=> Orthophosphate + 5-O-(1-Carboxyvinyl)-3-phosphoshikimate (R03460, EC 2.5.1.19). Catalysed by 3-phosphoshikimate 1-carboxyvinyltransferase: K747_12925.
7) 5-O-(1-Carboxyvinyl)-3-phosphoshikimate <=> Chorismate. 5-O-(1-Carboxyvinyl)-3-phosphoshikimate <=> Chorismate + Orthophosphate (R01714, EC 4.2.3.5). Catalysed by chorismate synthase: K747_07420.

## Tryptophan biosynthesis, chorismate => tryptophan (module M00023, complete in this genome)
1) Chorismate <=> Anthranilate. Chorismate + Ammonia <=> Anthranilate + Pyruvate + H2O (R00985, EC 4.1.3.27). Catalysed by anthranilate synthase component I: K747_04600; anthranilate synthase component II: K747_04605. Alternatively: Chorismate + L-Glutamine <=> Anthranilate + Pyruvate + L-Glutamate (R00986, EC 4.1.3.27). Catalysed by anthranilate synthase component I: K747_04600; anthranilate synthase component II: K747_04605.
2) Anthranilate <=> N-(5-Phospho-D-ribosyl)anthranilate. N-(5-Phospho-D-ribosyl)anthranilate + Diphosphate <=> Anthranilate + 5-Phospho-alpha-D-ribose 1-diphosphate (R01073, EC 2.4.2.18). Catalysed by anthranilate phosphoribosyltransferase: K747_04610.
3) N-(5-Phospho-D-ribosyl)anthranilate <=> 1-(2-Carboxyphenylamino)-1-deoxy-D-ribulose 5-phosphate (R03509, EC 5.3.1.24). Catalysed by indole-3-glycerol phosphate synthase / phosphoribosylanthranilate isomerase: K747_04615.
4) 1-(2-Carboxyphenylamino)-1-deoxy-D-ribulose 5-phosphate <=> Indoleglycerol phosphate. 1-(2-Carboxyphenylamino)-1-deoxy-D-ribulose 5-phosphate <=> Indoleglycerol phosphate + CO2 + H2O (R03508, EC 4.1.1.48). Catalysed by indole-3-glycerol phosphate synthase: K747_10065; indole-3-glycerol phosphate synthase / phosphoribosylanthranilate isomerase: K747_04615.
5) Indoleglycerol phosphate <=> L-Tryptophan. L-Serine + Indoleglycerol phosphate <=> L-Tryptophan + D-Glyceraldehyde 3-phosphate + H2O (R02722, EC 4.2.1.20). Catalysed by tryptophan synthase alpha chain: K747_04625; tryptophan synthase beta chain: K747_04620.

## Threonine biosynthesis, aspartate => homoserine => threonine (module M00018, complete in this genome)
1) L-Aspartate <=> 4-Phospho-L-aspartate. ATP + L-Aspartate <=> ADP + 4-Phospho-L-aspartate (R00480, EC 2.7.2.4). Catalysed by aspartate kinase: K747_04880.
2) 4-Phospho-L-aspartate <=> L-Aspartate 4-semialdehyde. L-Aspartate 4-semialdehyde + Orthophosphate + NADP+ <=> 4-Phospho-L-aspartate + NADPH + H+ (R02291, EC 1.2.1.11). Catalysed by aspartate-semialdehyde dehydrogenase: K747_05070.
3) L-Aspartate 4-semialdehyde <=> L-Homoserine. L-Homoserine + NAD+ <=> L-Aspartate 4-semialdehyde + NADH + H+ (R01773, EC 1.1.1.3). Catalysed by homoserine dehydrogenase: K747_11315. Alternatively: L-Homoserine + NADP+ <=> L-Aspartate 4-semialdehyde + NADPH + H+ (R01775, EC 1.1.1.3). Catalysed by homoserine dehydrogenase: K747_11315.
4) L-Homoserine <=> O-Phospho-L-homoserine. ATP + L-Homoserine <=> ADP + O-Phospho-L-homoserine (R01771, EC 2.7.1.39). Catalysed by homoserine kinase: K747_12190.
5) O-Phospho-L-homoserine <=> L-Threonine. O-Phospho-L-homoserine + H2O <=> L-Threonine + Orthophosphate (R01466, EC 4.2.3.1). Catalysed by threonine synthase: K747_12405.

## Cysteine biosynthesis, serine => cysteine (module M00021, complete in this genome)
1) L-Serine <=> O-Acetyl-L-serine. L-Serine + Acetyl-CoA <=> O-Acetyl-L-serine + CoA (R00586, EC 2.3.1.30). Catalysed by serine O-acetyltransferase: K747_04970.
2) O-Acetyl-L-serine + Hydrogen sulfide <=> L-Cysteine. O-Acetyl-L-serine + Hydrogen sulfide <=> L-Cysteine + Acetate (R00897, EC 2.5.1.47). Catalysed by cysteine synthase: K747_09180.

## Riboflavin biosynthesis, plants and bacteria, GTP => riboflavin/FMN/FAD (module M00125, partly present)
1) GTP <=> 2,5-Diamino-6-(5-phospho-D-ribosylamino)pyrimidin-4(3H)-one. GTP + 4 H2O <=> Formate + 2,5-Diamino-6-(5-phospho-D-ribosylamino)pyrimidin-4(3H)-one + 2 Orthophosphate (R00425, EC 3.5.4.25). Catalysed by GTP cyclohydrolase II: K747_11450; 3,4-dihydroxy 2-butanone 4-phosphate synthase / GTP cyclohydrolase II: K747_11435.
2) 2,5-Diamino-6-(5-phospho-D-ribosylamino)pyrimidin-4(3H)-one <=> 5-Amino-6-(5'-phosphoribosylamino)uracil. 2,5-Diamino-6-(5-phospho-D-ribosylamino)pyrimidin-4(3H)-one + H2O <=> 5-Amino-6-(5'-phosphoribosylamino)uracil + Ammonia (R03459, EC 3.5.4.26). Catalysed by diaminohydroxyphosphoribosylaminopyrimidine deaminase / 5-amino-6-(5-phosphoribosylamino)uracil reductase: K747_03650.
3) 5-Amino-6-(5'-phosphoribosylamino)uracil <=> 5-Amino-6-(5'-phospho-D-ribitylamino)uracil. 5-Amino-6-(5'-phospho-D-ribitylamino)uracil + NADP+ <=> 5-Amino-6-(5'-phosphoribosylamino)uracil + NADPH + H+ (R03458, EC 1.1.1.193). Catalysed by diaminohydroxyphosphoribosylaminopyrimidine deaminase / 5-amino-6-(5-phosphoribosylamino)uracil reductase: K747_03650.
4) 5-Amino-6-(5'-phospho-D-ribitylamino)uracil <=> 5-Amino-6-(1-D-ribitylamino)uracil. Reaction R07280. No gene is listed for this step.
5) New starting compound: D-Ribulose 5-phosphate <=> L-3,4-Dihydroxybutan-2-one 4-phosphate. D-Ribulose 5-phosphate <=> L-3,4-Dihydroxybutan-2-one 4-phosphate + Formate (R07281, EC 4.1.99.12). Catalysed by 3,4-dihydroxy 2-butanone 4-phosphate synthase / GTP cyclohydrolase II: K747_11435.
6) 5-Amino-6-(1-D-ribitylamino)uracil + L-3,4-Dihydroxybutan-2-one 4-phosphate <=> 6,7-Dimethyl-8-(D-ribityl)lumazine. 5-Amino-6-(1-D-ribitylamino)uracil + L-3,4-Dihydroxybutan-2-one 4-phosphate <=> 6,7-Dimethyl-8-(D-ribityl)lumazine + 2 H2O + Orthophosphate (R04457, EC 2.5.1.78). Catalysed by 6,7-dimethyl-8-ribityllumazine synthase: ribH (K747_08515).
7) 6,7-Dimethyl-8-(D-ribityl)lumazine <=> Riboflavin. 2 6,7-Dimethyl-8-(D-ribityl)lumazine <=> Riboflavin + 5-Amino-6-(1-D-ribitylamino)uracil (R00066, EC 2.5.1.9). Catalysed by riboflavin synthase: K747_08440.
8) Riboflavin <=> FMN. ATP + Riboflavin <=> ADP + FMN (R00549, EC 2.7.1.26). Catalysed by riboflavin kinase / FMN adenylyltransferase: K747_12220.
9) FMN <=> FAD. ATP + FMN <=> Diphosphate + FAD (R00161, EC 2.7.7.2). Catalysed by riboflavin kinase / FMN adenylyltransferase: K747_12220.

## C5 isoprenoid biosynthesis, non-mevalonate pathway (module M00096, partly present)
1) D-Glyceraldehyde 3-phosphate + Pyruvate <=> 1-Deoxy-D-xylulose 5-phosphate. Pyruvate + D-Glyceraldehyde 3-phosphate <=> 1-Deoxy-D-xylulose 5-phosphate + CO2 (R05636, EC 2.2.1.7). Catalysed by 1-deoxy-D-xylulose-5-phosphate synthase: K747_12235.
2) 1-Deoxy-D-xylulose 5-phosphate <=> 2-C-Methyl-D-erythritol 4-phosphate. 2-C-Methyl-D-erythritol 4-phosphate + NADP+ <=> 1-Deoxy-D-xylulose 5-phosphate + NADPH + H+ (R05688, EC 1.1.1.267). Catalysed by 1-deoxy-D-xylulose-5-phosphate reductoisomerase: K747_09740.
3) 2-C-Methyl-D-erythritol 4-phosphate <=> 4-(Cytidine 5'-diphospho)-2-C-methyl-D-erythritol. 2-C-Methyl-D-erythritol 4-phosphate + CTP <=> 4-(Cytidine 5'-diphospho)-2-C-methyl-D-erythritol + Diphosphate (R05633, EC 2.7.7.60). Catalysed by 2-C-methyl-D-erythritol 4-phosphate cytidylyltransferase / 2-C-methyl-D-erythritol 2,4-cyclodiphosphate synthase: K747_10845.
4) 4-(Cytidine 5'-diphospho)-2-C-methyl-D-erythritol <=> 2-Phospho-4-(cytidine 5'-diphospho)-2-C-methyl-D-erythritol. 4-(Cytidine 5'-diphospho)-2-C-methyl-D-erythritol + ATP <=> 2-Phospho-4-(cytidine 5'-diphospho)-2-C-methyl-D-erythritol + ADP (R05634, EC 2.7.1.148). Catalysed by 4-diphosphocytidyl-2-C-methyl-D-erythritol kinase: K747_03980.
5) 2-Phospho-4-(cytidine 5'-diphospho)-2-C-methyl-D-erythritol <=> 2-C-Methyl-D-erythritol 2,4-cyclodiphosphate. 2-Phospho-4-(cytidine 5'-diphospho)-2-C-methyl-D-erythritol <=> 2-C-Methyl-D-erythritol 2,4-cyclodiphosphate + CMP (R05637, EC 4.6.1.12). Catalysed by 2-C-methyl-D-erythritol 4-phosphate cytidylyltransferase / 2-C-methyl-D-erythritol 2,4-cyclodiphosphate synthase: K747_10845.
6) 2-C-Methyl-D-erythritol 2,4-cyclodiphosphate <=> 1-Hydroxy-2-methyl-2-butenyl 4-diphosphate. 2-C-Methyl-D-erythritol 2,4-cyclodiphosphate + 2 Reduced ferredoxin <=> 1-Hydroxy-2-methyl-2-butenyl 4-diphosphate + H2O + 2 Oxidized ferredoxin (R08689, EC 1.17.7.1). Catalysed by (E)-4-hydroxy-3-methylbut-2-enyl-diphosphate synthase: K747_07210. Alternatively: 1-Hydroxy-2-methyl-2-butenyl 4-diphosphate + H2O + Oxidized flavodoxin <=> 2-C-Methyl-D-erythritol 2,4-cyclodiphosphate + Reduced flavodoxin (R10859, EC 1.17.7.3). Catalysed by (E)-4-hydroxy-3-methylbut-2-enyl-diphosphate synthase: K747_07210.
7) 1-Hydroxy-2-methyl-2-butenyl 4-diphosphate <=> Isopentenyl diphosphate. 1-Hydroxy-2-methyl-2-butenyl 4-diphosphate + 2 Reduced ferredoxin + 2 H+ <=> Isopentenyl diphosphate + 2 Oxidized ferredoxin + H2O (R05884, EC 1.17.7.4). Catalysed by 4-hydroxy-3-methylbut-2-en-1-yl diphosphate reductase: K747_05795.
8) Isopentenyl diphosphate <=> Dimethylallyl diphosphate. Reaction R01123. No gene is listed for this step.

## Lysine biosynthesis, DAP aminotransferase pathway, aspartate => lysine (module M00527, partly present)
1) L-Aspartate <=> 4-Phospho-L-aspartate. Reaction R00480 (K747_04880), as in step 1 of module M00018.
2) 4-Phospho-L-aspartate <=> L-Aspartate 4-semialdehyde. Reaction R02291 (K747_05070), as in step 2 of module M00018.
3) L-Aspartate 4-semialdehyde <=> (2S,4S)-4-Hydroxy-2,3,4,5-tetrahydrodipicolinate. L-Aspartate 4-semialdehyde + Pyruvate <=> (2S,4S)-4-Hydroxy-2,3,4,5-tetrahydrodipicolinate + H2O (R10147, EC 4.3.3.7). Catalysed by 4-hydroxy-tetrahydrodipicolinate synthase: K747_10875.
4) (2S,4S)-4-Hydroxy-2,3,4,5-tetrahydrodipicolinate <=> 2,3,4,5-Tetrahydrodipicolinate. 2,3,4,5-Tetrahydrodipicolinate + NAD+ + H2O <=> (2S,4S)-4-Hydroxy-2,3,4,5-tetrahydrodipicolinate + NADH + H+ (R04198, EC 1.17.1.8). Catalysed by 4-hydroxy-tetrahydrodipicolinate reductase: K747_06605. Alternatively: 2,3,4,5-Tetrahydrodipicolinate + NADP+ + H2O <=> (2S,4S)-4-Hydroxy-2,3,4,5-tetrahydrodipicolinate + NADPH + H+ (R04199, EC 1.17.1.8). Catalysed by 4-hydroxy-tetrahydrodipicolinate reductase: K747_06605.
5) 2,3,4,5-Tetrahydrodipicolinate <=> LL-2,6-Diaminoheptanedioate. Reaction R07613. No gene is listed for this step.
6) LL-2,6-Diaminoheptanedioate <=> meso-2,6-Diaminoheptanedioate (R02735, EC 5.1.1.7). Catalysed by diaminopimelate epimerase: K747_06900.
7) meso-2,6-Diaminoheptanedioate <=> L-Lysine. meso-2,6-Diaminoheptanedioate <=> L-Lysine + CO2 (R00451, EC 4.1.1.20). Catalysed by diaminopimelate decarboxylase: K747_10130.

## Valine/isoleucine biosynthesis, pyruvate => valine / 2-oxobutanoate => isoleucine (module M00019, partly present)
1) Pyruvate <=> (S)-2-Acetolactate. Reaction R00226. No gene is listed for this step.
2) (S)-2-Acetolactate <=> 3-Hydroxy-3-methyl-2-oxobutanoic acid (R05071, EC 1.1.1.86). Catalysed by ketol-acid reductoisomerase: K747_10330.
3) 3-Hydroxy-3-methyl-2-oxobutanoic acid <=> (R)-2,3-Dihydroxy-3-methylbutanoate. (R)-2,3-Dihydroxy-3-methylbutanoate + NADP+ <=> 3-Hydroxy-3-methyl-2-oxobutanoic acid + NADPH + H+ (R04440, EC 1.1.1.86). Catalysed by ketol-acid reductoisomerase: K747_10330.
Alternative to steps 2-3: (S)-2-Acetolactate => (R)-2,3-Dihydroxy-3-methylbutanoate. (R)-2,3-Dihydroxy-3-methylbutanoate + NADP+ <=> (S)-2-Acetolactate + NADPH + H+ (R04439, EC 1.1.1.86). Catalysed by ketol-acid reductoisomerase: K747_10330.
4) (R)-2,3-Dihydroxy-3-methylbutanoate <=> 3-Methyl-2-oxobutanoic acid. Reaction R04441. No gene is listed for this step.
5) 3-Methyl-2-oxobutanoic acid <=> L-Valine. L-Valine + 2-Oxoglutarate <=> 3-Methyl-2-oxobutanoic acid + L-Glutamate (R01214, EC 2.6.1.42). Catalysed by branched-chain amino acid aminotransferase: K747_12680.
6) New starting compound: 2-Oxobutanoate <=> (S)-2-Aceto-2-hydroxybutanoate. Reaction R08648. No gene is listed for this step.
7) (S)-2-Aceto-2-hydroxybutanoate <=> (R)-3-Hydroxy-3-methyl-2-oxopentanoate (R05069, EC 1.1.1.86). Catalysed by ketol-acid reductoisomerase: K747_10330.
8) (R)-3-Hydroxy-3-methyl-2-oxopentanoate <=> (R)-2,3-Dihydroxy-3-methylpentanoate. (R)-2,3-Dihydroxy-3-methylpentanoate + NADP+ <=> (R)-3-Hydroxy-3-methyl-2-oxopentanoate + NADPH + H+ (R05068, EC 1.1.1.86). Catalysed by ketol-acid reductoisomerase: K747_10330.
9) (R)-2,3-Dihydroxy-3-methylpentanoate <=> (S)-3-Methyl-2-oxopentanoic acid. Reaction R05070. No gene is listed for this step.
10) (S)-3-Methyl-2-oxopentanoic acid <=> L-Isoleucine. L-Isoleucine + 2-Oxoglutarate <=> (S)-3-Methyl-2-oxopentanoic acid + L-Glutamate (R02199, EC 2.6.1.42). Catalysed by branched-chain amino acid aminotransferase: K747_12680.

## Pantothenate biosynthesis, valine/L-aspartate => pantothenate (module M00119, partly present)
1) L-Valine <=> 3-Methyl-2-oxobutanoic acid. Reaction R01214 (K747_12680), as in step 5 of module M00019.
2) 3-Methyl-2-oxobutanoic acid <=> 2-Dehydropantoate. 5,10-Methylenetetrahydrofolate + 3-Methyl-2-oxobutanoic acid + H2O <=> Tetrahydrofolate + 2-Dehydropantoate (R01226, EC 2.1.2.11). Catalysed by 3-methyl-2-oxobutanoate hydroxymethyltransferase: K747_10640.
3) 2-Dehydropantoate <=> (R)-Pantoate. Reaction R02472. No gene is listed for this step.
4) New starting compound: L-Aspartate <=> beta-Alanine. L-Aspartate <=> beta-Alanine + CO2 (R00489, EC 4.1.1.11). Catalysed by aspartate 1-decarboxylase: K747_04240.
5) (R)-Pantoate + beta-Alanine <=> Pantothenate. ATP + (R)-Pantoate + beta-Alanine <=> AMP + Diphosphate + Pantothenate (R02473, EC 6.3.2.1). Catalysed by pantoate--beta-alanine ligase: K747_08535.

## C10-C20 isoprenoid biosynthesis, bacteria (module M00364, partly present)
1) Dimethylallyl diphosphate + Isopentenyl diphosphate <=> Geranyl diphosphate. Dimethylallyl diphosphate + Isopentenyl diphosphate <=> Diphosphate + Geranyl diphosphate (R01658, EC 2.5.1.1). Catalysed by farnesyl diphosphate synthase: K747_06280.
2) Geranyl diphosphate + Isopentenyl diphosphate <=> trans,trans-Farnesyl diphosphate. Geranyl diphosphate + Isopentenyl diphosphate <=> Diphosphate + trans,trans-Farnesyl diphosphate (R02003, EC 2.5.1.10). Catalysed by farnesyl diphosphate synthase: K747_06280.
3) trans,trans-Farnesyl diphosphate + Isopentenyl diphosphate <=> Geranylgeranyl diphosphate. Reaction R02061. No gene is listed for this step.

## Further reactions
Acetyl-CoA <=> Acetoacetyl-CoA. 2 Acetyl-CoA <=> CoA + Acetoacetyl-CoA (R00238, EC 2.3.1.9). Catalysed by acetyl-CoA C-acetyltransferase: K747_07550.
trans-Anhydromevalonate 5-phosphate <=> Isopentenyl phosphate. trans-Anhydromevalonate 5-phosphate <=> Isopentenyl phosphate + CO2 (R12895, EC 4.1.1.126). Catalysed by flavin prenyltransferase: K747_03805.
Glycolate + Oxygen <=> Glyoxylate + Hydrogen peroxide (R00475, EC 1.1.3.15). Catalysed by glycolate dehydrogenase FAD-linked subunit: K747_13070.
Hydrogen peroxide <=> Oxygen. 2 Hydrogen peroxide <=> Oxygen + 2 H2O (R00009, EC 1.11.1.6). Catalysed by catalase: K747_11010, K747_12110.
Glycine <=> L-Serine. 5,10-Methylenetetrahydrofolate + Glycine + H2O <=> Tetrahydrofolate + L-Serine (R00945, EC 2.1.2.1). Catalysed by glycine hydroxymethyltransferase: glyA (K747_09570).
Demethylmenaquinol <=> Menaquinol. Demethylmenaquinol + S-Adenosyl-L-methionine <=> Menaquinol + S-Adenosyl-L-homocysteine (R09736, EC 2.1.1.163). Catalysed by demethylmenaquinone methyltransferase / 2-methoxy-6-polyprenyl-1,4-benzoquinol methylase: K747_12670.
4-Hydroxybenzoate + all-trans-Polyprenyl diphosphate <=> 4-Hydroxy-3-polyprenylbenzoate. all-trans-Polyprenyl diphosphate + 4-Hydroxybenzoate <=> 4-Hydroxy-3-polyprenylbenzoate + Diphosphate (R05000, EC 2.5.1.39). Catalysed by 4-hydroxybenzoate polyprenyltransferase: K747_08750.
4-Hydroxy-3-polyprenylbenzoate <=> 2-Polyprenylphenol. 2-Polyprenylphenol + CO2 <=> 4-Hydroxy-3-polyprenylbenzoate (R04985, EC 4.1.1.98). Catalysed by 4-hydroxy-3-polyprenylbenzoate decarboxylase: K747_12920; flavin prenyltransferase: K747_03805.
2-Methoxy-6-all-trans-polyprenyl-1,4-benzoquinol <=> 5-Methoxy-2-methyl-3-(all-trans-polyprenyl)benzene-1,4-diol. S-Adenosyl-L-methionine + 2-Methoxy-6-all-trans-polyprenyl-1,4-benzoquinol <=> S-Adenosyl-L-homocysteine + 5-Methoxy-2-methyl-3-(all-trans-polyprenyl)benzene-1,4-diol (R09737, EC 2.1.1.201). Catalysed by demethylmenaquinone methyltransferase / 2-methoxy-6-polyprenyl-1,4-benzoquinol methylase: K747_12670.
D-Mannose 6-phosphate <=> D-Mannose 1-phosphate (R01818, EC 5.4.2.8). Catalysed by phosphomannomutase / phosphoglucomutase: K747_04635.
D-Mannose 1-phosphate <=> GDP-mannose. GTP + D-Mannose 1-phosphate <=> Diphosphate + GDP-mannose (R00885, EC 2.7.7.13). Catalysed by mannose-1-phosphate guanylyltransferase: K747_04275.
Anthraniloyl-CoA <=> 2-Methylquinolin-4-ol. Anthraniloyl-CoA + 2 Malonyl-CoA <=> 2-Methylquinolin-4-ol + 3 CO2 + 3 CoA (R12049, EC 2.3.1.-). Catalysed by acyl carrier protein: K747_06870.
Indoleglycerol phosphate <=> Indole. Indoleglycerol phosphate <=> Indole + D-Glyceraldehyde 3-phosphate (R02340, EC 4.2.1.20). Catalysed by tryptophan synthase alpha chain: K747_04625; tryptophan synthase beta chain: K747_04620.
L-Methionine <=> S-Adenosyl-L-methionine. Orthophosphate + Diphosphate + S-Adenosyl-L-methionine <=> ATP + L-Methionine + H2O (R00177, EC 2.5.1.6). Catalysed by S-adenosylmethionine synthetase: K747_09635.
Acetyl-CoA + Oxaloacetate <=> Citrate. Citrate + CoA <=> Acetyl-CoA + H2O + Oxaloacetate (R00351, EC 2.3.3.1). Catalysed by citrate synthase: K747_04200.
Citrate <=> cis-Aconitate. Citrate <=> cis-Aconitate + H2O (R01325, EC 4.2.1.3). Catalysed by aconitate hydratase 2 / 2-methylisocitrate dehydratase: K747_08120.
cis-Aconitate <=> Isocitrate. Isocitrate <=> cis-Aconitate + H2O (R01900, EC 4.2.1.3). Catalysed by aconitate hydratase 2 / 2-methylisocitrate dehydratase: K747_08120.
Ammonia <=> L-Glutamine. ATP + L-Glutamate + Ammonia <=> ADP + Orthophosphate + L-Glutamine (R00253, EC 6.3.1.2). Catalysed by glutamine synthetase: K747_06620.
L-Glutamine <=> Carbamoyl phosphate. 2 ATP + L-Glutamine + HCO3- + H2O <=> 2 ADP + Orthophosphate + L-Glutamate + Carbamoyl phosphate (R00575, EC 6.3.5.5). Catalysed by carbamoyl-phosphate synthase large subunit: K747_06330; carbamoyl-phosphate synthase small subunit: K747_04835.
Chorismate <=> Prephenate (R01715, EC 5.4.99.5). Catalysed by chorismate mutase: K747_10135.
Phenylpyruvate <=> L-Phenylalanine. L-Phenylalanine + 2-Oxoglutarate <=> Phenylpyruvate + L-Glutamate (R00694, EC 2.6.1.1). Catalysed by aspartate aminotransferase: K747_07460.
trans,trans-Farnesyl diphosphate <=> di-trans,poly-cis-Undecaprenyl diphosphate. trans,trans-Farnesyl diphosphate + 8 Isopentenyl diphosphate <=> di-trans,poly-cis-Undecaprenyl diphosphate + 8 Diphosphate (R06447, EC 2.5.1.31). Catalysed by undecaprenyl diphosphate synthase: K747_12815.
